2-Acyl-sn-glycero-3-phosphoglycerol (n-C12:0) metabolism (SMP0699244)

Organism: Legionella pneumophila
Category: Metabolite Pathway / Metabolic
Propagated by homology from SMP0653530

Summary:
The metabolism of 1-Acyl-sn-glycero-3-phosphoethanolamine compounds represents a tightly coordinated sequence of biosynthetic and degradative processes that connect lipid metabolism with central carbon pathways such as glycolysis. The pathway typically begins with the formation of glycerol 3-phosphate, generated through the NADPH-dependent reduction of dihydroxyacetone phosphate (DHAP) by glycerol-3-phosphate dehydrogenase, linking the lipid pathway to glycolytic intermediates. This glycerol 3-phosphate then serves as a foundational scaffold for phospholipid biosynthesis. In the first acylation step, glycerol-3-phosphate acyltransferase transfers an acyl group from a corresponding acyl-CoA (such as lauroyl-, myristoyl-, or palmitoyl-CoA) to the sn-1 position, producing a lysophosphatidic acid (LysoPA) species. A second acyl chain, typically unsaturated, is added at the sn-2 position by 1-acylglycerol-3-phosphate O-acyltransferase, forming a fully acylated phosphatidic acid (PA). This PA is then activated by CDP-diglyceride synthetase using cytidine triphosphate (CTP) to yield CDP-diacylglycerol (CDP-DG), a key intermediate in the biosynthesis of phospholipids. Through the action of phosphatidylserine synthase, L-serine is incorporated to form phosphatidylserine (PS), which is subsequently decarboxylated by phosphatidylserine decarboxylase to produce phosphatidylethanolamine (PE). This PE can then undergo N-acylation of its ethanolamine headgroup, catalyzed by phospholipase A1, which transfers an additional acyl group (often saturated) from an acyl-CoA to form 1-Acyl-sn-glycero-3-phosphoethanolamine (N-acyl-PE). At this point, the N-acyl-PE molecule may function as a membrane-associated signaling or structural lipid. However, it can also be routed back into central metabolism. Glycerophosphoryl diester phosphodiesterase hydrolyzes the compound to yield 1-acyl-sn-glycerol 3-phosphate, ethanolamine, and a proton. The liberated ethanolamine is further catabolized by ethanolamine ammonia-lyase, which converts it into acetaldehyde and ammonia. Acetaldehyde is then oxidized by acetaldehyde dehydrogenase in the presence of NAD⁺ and Coenzyme A to form acetyl-CoA, a core metabolic intermediate that feeds directly into the TCA cycle or glycolysis via the acetyl-CoA.